Pathway: Metabolic pathways - Vibrio parahaemolyticus BB22OP (part 8 of 9)
KEGG pathway vpb01100
Organism: Vibrio parahaemolyticus BB22OP (Prokaryotes > Bacteria > other Gammaproteobacteria > Vibrio)
Derived from the reference map by orthology, which does not show that the pathway is active here.

[Further reactions]
- L-Aspartate 4-semialdehyde <=> Carboxynorspermidine. 1,3-Diaminopropane + L-Aspartate 4-semialdehyde + NADPH + H+ <=> Carboxynorspermidine + H2O + NADP+ (R09080, EC 1.5.1.43). Catalysed by carboxynorspermidine synthase: VPBB_1783.
- Carboxynorspermidine <=> Norspermidine. Carboxynorspermidine <=> Norspermidine + CO2 (R09082, EC 4.1.1.96). Catalysed by carboxynorspermidine decarboxylase: VPBB_1782.
- meso-2,6-Diaminoheptanedioate <=> UDP-N-acetylmuramoyl-L-alanyl-gamma-D-glutamyl-meso-2,6-diaminopimelate. ATP + UDP-N-acetylmuramoyl-L-alanyl-D-glutamate + meso-2,6-Diaminoheptanedioate <=> ADP + Orthophosphate + UDP-N-acetylmuramoyl-L-alanyl-gamma-D-glutamyl-meso-2,6-diaminopimelate (R02788, EC 6.3.2.13). Catalysed by UDP-N-acetylmuramoyl-L-alanyl-D-glutamate--2,6-diaminopimelate ligase: VPBB_0435.
- UDP-N-acetylmuramoyl-L-alanyl-gamma-D-glutamyl-meso-2,6-diaminopimelate <=> UDP-N-acetylmuramoyl-L-alanyl-D-glutamyl-6-carboxy-L-lysyl-D-alanyl-D-alanine. ATP + UDP-N-acetylmuramoyl-L-alanyl-gamma-D-glutamyl-meso-2,6-diaminopimelate + D-Alanyl-D-alanine <=> ADP + Orthophosphate + UDP-N-acetylmuramoyl-L-alanyl-D-glutamyl-6-carboxy-L-lysyl-D-alanyl-D-alanine (R04617, EC 6.3.2.10). Catalysed by UDP-N-acetylmuramoyl-tripeptide--D-alanyl-D-alanine ligase: VPBB_0436.
- UDP-N-acetylmuramoyl-L-alanyl-D-glutamyl-6-carboxy-L-lysyl-D-alanyl-D-alanine <=> Undecaprenyl-diphospho-N-acetylmuramoyl-L-alanyl-D-glutamyl-meso-2,6-diaminopimeloyl-D-alanyl-D-alanine. UDP-N-acetylmuramoyl-L-alanyl-D-glutamyl-6-carboxy-L-lysyl-D-alanyl-D-alanine + di-trans,poly-cis-Undecaprenyl phosphate <=> UMP + Undecaprenyl-diphospho-N-acetylmuramoyl-L-alanyl-D-glutamyl-meso-2,6-diaminopimeloyl-D-alanyl-D-alanine (R05630, EC 2.7.8.13). Catalysed by phospho-N-acetylmuramoyl-pentapeptide-transferase: VPBB_0437.
- Undecaprenyl-diphospho-N-acetylmuramoyl-L-alanyl-D-glutamyl-meso-2,6-diaminopimeloyl-D-alanyl-D-alanine <=> Undecaprenyl-diphospho-N-acetylmuramoyl-(N-acetylglucosamine)-L-alanyl-D-glutamyl-meso-2,6-diaminopimeloyl-D-alanyl-D-alanine. Undecaprenyl-diphospho-N-acetylmuramoyl-L-alanyl-D-glutamyl-meso-2,6-diaminopimeloyl-D-alanyl-D-alanine + UDP-N-acetyl-alpha-D-glucosamine <=> Undecaprenyl-diphospho-N-acetylmuramoyl-(N-acetylglucosamine)-L-alanyl-D-glutamyl-meso-2,6-diaminopimeloyl-D-alanyl-D-alanine + UDP (R05032, EC 2.4.1.227). Catalysed by UDP-N-acetylglucosamine--N-acetylmuramyl-(pentapeptide) pyrophosphoryl-undecaprenol N-acetylglucosamine transferase: VPBB_0440.
- UDP-glucose <=> D-Glucose 1-phosphate. UDP-glucose + H2O <=> UMP + D-Glucose 1-phosphate (R00287, EC 3.6.1.9). Catalysed by nucleoside triphosphate diphosphatase: VPBB_2387.
- Sucrose <=> D-Glucose + D-Fructose. Sucrose + H2O <=> D-Fructose + D-Glucose (R00801, EC 3.2.1.20). Catalysed by alpha-glucosidase: VPBB_1913.
- alpha,alpha'-Trehalose 6-phosphate <=> D-Glucose. H2O + alpha,alpha'-Trehalose 6-phosphate <=> D-Glucose + D-Glucose 6-phosphate (R00837, EC 3.2.1.93). Catalysed by trehalose-6-phosphate hydrolase: VPBB_0682.
- L-Arabinose <=> L-Ribulose (R01761, EC 5.3.1.4). Catalysed by L-arabinose isomerase: VPBB_A1538.
- O-Succinyl-L-homoserine <=> 2-Oxobutanoate. O-Succinyl-L-homoserine + H2O <=> 2-Oxobutanoate + Succinate + Ammonia (R00999, EC 2.5.1.48). Catalysed by cystathionine gamma-synthase: VPBB_2622.
- O-Succinyl-L-homoserine <=> L-Homocysteine. O-Succinyl-L-homoserine + Hydrogen sulfide <=> L-Homocysteine + Succinate (R01288, EC 2.5.1.48). Catalysed by cystathionine gamma-synthase: VPBB_2622.
- 3-Hydroxyanthranilate <=> Cinnavalininate. 2 3-Hydroxyanthranilate + 4 Oxygen <=> Cinnavalininate + 2 Superoxide + 2 Hydrogen peroxide + 2 H+ (R02670, EC 1.11.1.21, 1.11.1.6). Catalysed by catalase: VPBB_A0285, VPBB_A1291; catalase-peroxidase: VPBB_A0408, VPBB_A0708.
- Nicotinate D-ribonucleotide <=> Nicotinate. Nicotinate D-ribonucleotide + Diphosphate + ADP + Orthophosphate <=> Nicotinate + 5-Phospho-alpha-D-ribose 1-diphosphate + ATP + H2O + H+ (R01724, EC 6.3.4.21). Catalysed by nicotinate phosphoribosyltransferase: VPBB_A0290.
- Nicotinate <=> Nicotinamide. Nicotinamide + H2O <=> Nicotinate + Ammonia (R01268, EC 3.5.1.19). Catalysed by nicotinamidase/pyrazinamidase: VPBB_A0287.
- Nicotinate D-ribonucleotide <=> Deamino-NAD+. Deamino-NAD+ + H2O <=> AMP + Nicotinate D-ribonucleotide (R03004, EC 3.6.1.22, 3.6.1.9). Catalysed by NAD+ diphosphatase: VPBB_2757; nucleoside triphosphate diphosphatase: VPBB_2387.
- Nicotinate D-ribonucleotide <=> Nicotinate D-ribonucleoside. Nicotinate D-ribonucleotide + H2O <=> Nicotinate D-ribonucleoside + Orthophosphate (R03346, EC 3.1.3.5). Catalysed by 5'-nucleotidase: VPBB_A0799; 5'/3'-nucleotidase: VPBB_2380; 5'-nucleotidase / UDP-sugar diphosphatase: VPBB_0717, VPBB_1131.
- Nicotinate D-ribonucleoside <=> Nicotinate. Nicotinate D-ribonucleoside + Orthophosphate <=> Nicotinate + alpha-D-Ribose 1-phosphate + H+ (R02295, EC 2.4.2.1). Catalysed by purine-nucleoside phosphorylase: VPBB_0061; purine-nucleoside phosphorylase: VPBB_2259, VPBB_A1347.
- NAD+ <=> NADP+. ATP + NAD+ <=> ADP + NADP+ (R00104, EC 2.7.1.23). Catalysed by NAD+ kinase: VPBB_0621.
- NAD+ <=> NADP+. NADPH + NAD+ <=> NADP+ + NADH (R00112, EC 1.6.1.1). Catalysed by NAD(P) transhydrogenase: VPBB_2781.
- NAD+ <=> Nicotinamide. NAD+ + Histone N6-acetyl-L-lysine + H2O <=> Nicotinamide + Histone-L-lysine + O-Acetyl-ADP-ribose + H+ (R10633, EC 2.3.1.286). Catalysed by NAD-dependent protein deacetylase/lipoamidase: VPBB_1430.
- NAD+ <=> Nicotinamide. NAD+ + Protein N6-acetyl-L-lysine + H2O <=> Nicotinamide + Protein lysine + O-Acetyl-ADP-ribose + H+ (R10634, EC 2.3.1.286). Catalysed by NAD-dependent protein deacetylase/lipoamidase: VPBB_1430.
- NAD+ <=> NADP+. NADPH + NAD+ + H+ <=> NADP+ + NADH + H+ (R13176, EC 7.1.1.1). Catalysed by proton-translocating NAD(P)+ transhydrogenase subunit alpha: VPBB_A0843; proton-translocating NAD(P)+ transhydrogenase subunit beta: VPBB_A0842.
- dGDP <=> dGTP. dGTP + Pyruvate <=> dGDP + Phosphoenolpyruvate (R01858, EC 2.7.1.40). Catalysed by pyruvate kinase: VPBB_0364, VPBB_1875, VPBB_A0770.
- dGDP <=> dGMP. ATP + dGMP <=> ADP + dGDP (R02090, EC 2.7.4.8). Catalysed by guanylate kinase: VPBB_0152.
- dCDP <=> dCMP. ATP + dCMP <=> ADP + dCDP (R01665, EC 2.7.4.25). Catalysed by CMP/dCMP kinase: VPBB_1867.
- Links Enzyme N6-(lipoyl)lysine + 4-Methyl-2-oxopentanoate and [Dihydrolipoyllysine-residue (2-methylpropanoyl)transferase] S-(3-methylbutanoyl)dihydrolipoyllysine. 4-Methyl-2-oxopentanoate + Enzyme N6-(lipoyl)lysine <=> [Dihydrolipoyllysine-residue (2-methylpropanoyl)transferase] S-(3-methylbutanoyl)dihydrolipoyllysine + CO2 (R01702, EC 1.2.4.4). Catalysed by 2-oxoisovalerate dehydrogenase E1 component subunit alpha: VPBB_A0595; 2-oxoisovalerate dehydrogenase E1 component subunit beta: VPBB_A0594.
- L-Alanine <=> Pyruvate. L-Alanine + NAD+ + H2O <=> Pyruvate + Ammonia + NADH + H+ (R00396, EC 1.4.1.1). Catalysed by alanine dehydrogenase: VPBB_1032.
- L-Alanine <=> D-Alanine (R00401, EC 5.1.1.1). Catalysed by alanine racemase: VPBB_2592, VPBB_A0911.
- Formate <=> CO2. Formate + NAD+ <=> H+ + CO2 + NADH (R00519, EC 1.17.1.9). Catalysed by formate dehydrogenase major subunit: VPBB_1418, VPBB_A0440; formate dehydrogenase iron-sulfur subunit: VPBB_1419; formate dehydrogenase subunit gamma: VPBB_1420.
- L-Citrulline <=> L-Arginine. L-Arginine + H2O <=> L-Citrulline + Ammonia (R00552, EC 3.5.3.6). Catalysed by arginine deiminase: VPBB_2472.
- L-Arginine <=> D-Arginine (R00567, EC 5.1.1.10). Catalysed by amino-acid racemase: VPBB_2698.
- Indole <=> L-Tryptophan. L-Tryptophan + H2O <=> Indole + Pyruvate + Ammonia (R00673, EC 4.1.99.1). Catalysed by tryptophanase: VPBB_A0178.
- Indole <=> L-Tryptophan. L-Serine + Indole <=> L-Tryptophan + H2O (R00674, EC 4.2.1.20). Catalysed by tryptophan synthase alpha chain: VPBB_1802; tryptophan synthase beta chain: VPBB_1801, VPBB_A0534.
- Pyridoxamine phosphate <=> Pyridoxamine. ATP + Pyridoxamine <=> ADP + Pyridoxamine phosphate (R02493, EC 2.7.1.35). Catalysed by pyridoxine kinase: VPBB_1284, VPBB_A1496.
- D-Gluconic acid <=> 6-Phospho-D-gluconate. ATP + D-Gluconic acid <=> ADP + 6-Phospho-D-gluconate (R01737, EC 2.7.1.12). Catalysed by gluconokinase: VPBB_0058.
- 2-Dehydro-3-deoxy-D-gluconate <=> (4S)-4,6-Dihydroxy-2,5-dioxohexanoate. 2-Dehydro-3-deoxy-D-gluconate + NAD+ <=> (4S)-4,6-Dihydroxy-2,5-dioxohexanoate + NADH + H+ (R01542, EC 1.1.1.127). Catalysed by 2-dehydro-3-deoxy-D-gluconate 5-dehydrogenase: VPBB_A0070.
- O-Phospho-L-serine <=> L-Cysteine. O-Phospho-L-serine + Hydrogen sulfide <=> L-Cysteine + Orthophosphate (R07274, EC 2.5.1.47). Catalysed by cysteine synthase: VPBB_0760, VPBB_0903.
- Thiamine <=> 5-(2-Hydroxyethyl)-4-methylthiazole + 4-Amino-5-hydroxymethyl-2-methylpyrimidine. Thiamine + H2O <=> 4-Amino-5-hydroxymethyl-2-methylpyrimidine + 5-(2-Hydroxyethyl)-4-methylthiazole + H+ (R02133, EC 3.5.99.2). Catalysed by thiaminase (transcriptional activator TenA): VPBB_A0123.
- Thiamine <=> Thiamin monophosphate. ATP + Thiamine <=> ADP + Thiamin monophosphate (R02134, EC 2.7.1.89). Catalysed by thiamine kinase: VPBB_0923.
- 4-Amino-5-aminomethyl-2-methylpyrimidine <=> 4-Amino-5-hydroxymethyl-2-methylpyrimidine. 4-Amino-5-aminomethyl-2-methylpyrimidine + H2O <=> 4-Amino-5-hydroxymethyl-2-methylpyrimidine + Ammonia (R09993, EC 3.5.99.2). Catalysed by thiaminase (transcriptional activator TenA): VPBB_A0123.
- Thymine <=> Thymidine. Thymidine + Orthophosphate <=> Thymine + 2-Deoxy-D-ribose 1-phosphate (R01570, EC 2.4.2.2, 2.4.2.4). Catalysed by thymidine phosphorylase: VPBB_2261; purine/pyrimidine-nucleoside phosphorylase: VPBB_A0050.
- Thymidine <=> dTMP. ATP + Thymidine <=> ADP + dTMP (R01567, EC 2.7.1.21). Catalysed by thymidine kinase: VPBB_1077.
- dTTP <=> dTMP. dTTP + H2O <=> dTMP + Diphosphate (R11323, EC 3.6.1.9, 3.6.1.-). Catalysed by nucleoside triphosphate diphosphatase: VPBB_2387; nucleoside triphosphate pyrophosphatase: VPBB_2507.
- dTMP <=> Thymine. dTMP + H2O <=> Thymine + 2-Deoxy-D-ribose 1-phosphate (R12956, EC 3.2.2.10). Catalysed by pyrimidine/purine-5'-nucleotide nucleosidase: VPBB_0669.
- Thymidine <=> dTMP. dTMP + H2O <=> Thymidine + Orthophosphate (R01569, EC 3.1.3.5, 3.1.3.89, 3.1.3.-). Catalysed by 5'-nucleotidase: VPBB_A0799; 5'/3'-nucleotidase: VPBB_2380; 5'-deoxynucleotidase: VPBB_0884; pyrimidine 5'-nucleotidase: VPBB_A0199; 5'-nucleotidase / UDP-sugar diphosphatase: VPBB_0717, VPBB_1131.
- 7,8-Diaminononanoate <=> 8-Amino-7-(carboxyamino)nonanoate. 7,8-Diaminononanoate + CO2 <=> 8-Amino-7-(carboxyamino)nonanoate (R12933, EC 6.3.3.3). Catalysed by dethiobiotin synthetase: VPBB_1044.
- 3-Hydroxypimeloyl-CoA <=> 3-Oxopimeloyl-CoA. 3-Hydroxypimeloyl-CoA + NAD+ <=> 3-Oxopimeloyl-CoA + NADH + H+ (R05305, EC 1.1.1.35). Catalysed by 3-hydroxyacyl-CoA dehydrogenase / enoyl-CoA hydratase / 3-hydroxybutyryl-CoA epimerase: VPBB_2026; 3-hydroxyacyl-CoA dehydrogenase / enoyl-CoA hydratase / 3-hydroxybutyryl-CoA epimerase / enoyl-CoA isomerase: VPBB_0029.
- 3-Oxopimeloyl-CoA <=> Glutaryl-CoA. 3-Oxopimeloyl-CoA + CoA <=> Glutaryl-CoA + Acetyl-CoA (R05586, EC 2.3.1.16). Catalysed by acetyl-CoA acyltransferase: VPBB_0028, VPBB_2027.
- Biotin <=> Biotinyl-5'-AMP. ATP + Biotin <=> Diphosphate + Biotinyl-5'-AMP (R01074, EC 6.3.4.15). Catalysed by BirA family transcriptional regulator, biotin operon repressor / biotin---[acetyl-CoA-carboxylase] ligase: VPBB_2769.
- Biotinyl-5'-AMP <=> Holo-[carboxylase]. Biotinyl-5'-AMP + Apo-[carboxylase] <=> AMP + Holo-[carboxylase] (R05145, EC 6.3.4.15). Catalysed by BirA family transcriptional regulator, biotin operon repressor / biotin---[acetyl-CoA-carboxylase] ligase: VPBB_2769.
- HCO3- <=> CO2. HCO3- + H+ <=> CO2 + H2O (R10092, EC 4.2.1.1). Catalysed by carbonic anhydrase: VPBB_2336; carbonic anhydrase: VPBB_A0203, VPBB_A1372.
- Starch <=> Dextrin. Starch <=> Dextrin + Maltose (R02112, EC 3.2.1.1). Catalysed by alpha-amylase: VPBB_0018, VPBB_A0417, VPBB_A0909, VPBB_A1480.
- Maltodextrin <=> Maltose. Maltodextrin + H2O <=> Maltose (R11262, EC 3.2.1.1). Catalysed by alpha-amylase: VPBB_0018, VPBB_A0417, VPBB_A0909, VPBB_A1480.
- Maltose <=> D-Glucose. Maltose + H2O <=> 2 D-Glucose (R00028, EC 3.2.1.20). Catalysed by alpha-glucosidase: VPBB_1913.
- Maltose <=> D-Glucose. Amylose + n D-Glucose <=> n Maltose (R05196, EC 2.4.1.25). Catalysed by 4-alpha-glucanotransferase: VPBB_A1483.
- Tetrahydrobiopterin <=> 4a-Hydroxytetrahydrobiopterin. L-Phenylalanine + Tetrahydrobiopterin + Oxygen <=> L-Tyrosine + 4a-Hydroxytetrahydrobiopterin (R07211, EC 1.14.16.1). Catalysed by phenylalanine-4-hydroxylase: VPBB_A0526.
- 4a-Hydroxytetrahydrobiopterin <=> Dihydrobiopterin. 4a-Hydroxytetrahydrobiopterin <=> Dihydrobiopterin + H2O (R04734, EC 4.2.1.96). Catalysed by 4a-hydroxytetrahydrobiopterin dehydratase: VPBB_A0527.
- Tetrahydrobiopterin <=> 7,8-Dihydrobiopterin. Tetrahydrobiopterin + NADP+ <=> 7,8-Dihydrobiopterin + NADPH + H+ (R11765, EC 1.5.1.3). Catalysed by dihydrofolate reductase: VPBB_0342.
- Reduced FMN <=> FMN. Reduced FMN + NADP+ <=> FMN + NADPH + H+ (R05706, EC 1.5.1.38). Catalysed by FMN reductase (NADPH): VPBB_A1464.
- Reduced FMN <=> Prenylated FMNH2. Dimethylallyl phosphate + Reduced FMN <=> Prenylated FMNH2 + Orthophosphate (R11225, EC 2.5.1.129). Catalysed by flavin prenyltransferase: VPBB_0325.
- L-Ribulose 5-phosphate <=> L-Ribulose. ATP + L-Ribulose <=> ADP + L-Ribulose 5-phosphate (R02439, EC 2.7.1.16). Catalysed by L-ribulokinase: VPBB_A1536.
- S-(Hydroxymethyl)glutathione <=> S-Formylglutathione. S-(Hydroxymethyl)glutathione + NAD+ <=> S-Formylglutathione + NADH + H+ (R06983, EC 1.1.1.284). Catalysed by S-(hydroxymethyl)glutathione dehydrogenase / alcohol dehydrogenase: VPBB_A0064.
- S-Formylglutathione <=> Formate. S-Formylglutathione + H2O <=> Formate + Glutathione (R00527, EC 3.1.2.12). Catalysed by S-formylglutathione hydrolase: VPBB_A0063.
- Methylamine <=> N-Methyl-L-glutamate. Methylamine + L-Glutamate <=> Ammonia + N-Methyl-L-glutamate (R01586, EC 2.1.1.21). Catalysed by methylamine---glutamate N-methyltransferase subunit C: VPBB_A0706.
- Trimethylamine <=> Trimethylamine N-oxide. Trimethylamine + 2 Ferricytochrome c + H2O <=> Trimethylamine N-oxide + 2 Ferrocytochrome c + 2 H+ (R02560, EC 1.7.2.3). Catalysed by trimethylamine-N-oxide reductase (cytochrome c): VPBB_1088; trimethylamine-N-oxide reductase (cytochrome c): VPBB_A0119.
- Molybdoenzyme molybdenum cofactor <=> Guanylyl molybdenum cofactor. Molybdoenzyme molybdenum cofactor + GTP <=> Guanylyl molybdenum cofactor + Diphosphate (R11581, EC 2.7.7.77). Catalysed by molybdenum cofactor guanylyltransferase: VPBB_1405.
- 5-Oxoproline <=> L-Glutamate. ATP + 5-Oxoproline + 2 H2O <=> ADP + Orthophosphate + L-Glutamate (R00251, EC 3.5.2.9). Catalysed by 5-oxoprolinase (ATP-hydrolysing) subunit A: VPBB_A0823.
- Propanoate <=> Propanoyl-CoA. ATP + Propanoate + CoA <=> AMP + Diphosphate + Propanoyl-CoA (R00925, EC 6.2.1.1, 6.2.1.17). Catalysed by acetyl-CoA synthetase: VPBB_2727; propionyl-CoA synthetase: VPBB_1504.
- Propanoate <=> Propanoyl phosphate. ATP + Propanoate <=> ADP + Propanoyl phosphate (R01353, EC 2.7.2.1). Catalysed by acetate kinase: VPBB_1918, VPBB_A0558.
- D-Tagatose 6-phosphate <=> D-Tagatose 1,6-bisphosphate. D-Tagatose 6-phosphate + ATP <=> D-Tagatose 1,6-bisphosphate + ADP (R03236, EC 2.7.1.11). Catalysed by 6-phosphofructokinase 1: VPBB_2705.
- D-Tagatose 6-phosphate <=> D-Tagatose 1,6-bisphosphate. CTP + D-Tagatose 6-phosphate <=> CDP + D-Tagatose 1,6-bisphosphate (R03237, EC 2.7.1.11). Catalysed by 6-phosphofructokinase 1: VPBB_2705.
- D-Tagatose 6-phosphate <=> D-Tagatose 1,6-bisphosphate. UTP + D-Tagatose 6-phosphate <=> UDP + D-Tagatose 1,6-bisphosphate (R03238, EC 2.7.1.11). Catalysed by 6-phosphofructokinase 1: VPBB_2705.
- D-Tagatose 6-phosphate <=> D-Tagatose 1,6-bisphosphate. ITP + D-Tagatose 6-phosphate <=> IDP + D-Tagatose 1,6-bisphosphate (R03239, EC 2.7.1.11). Catalysed by 6-phosphofructokinase 1: VPBB_2705.
- myo-Inositol 4-phosphate <=> myo-Inositol. myo-Inositol 4-phosphate + H2O <=> myo-Inositol + Orthophosphate (R01186, EC 3.1.3.25). Catalysed by myo-inositol-1(or 4)-monophosphatase: VPBB_0565.
- Glycerone <=> Glycerone phosphate. Phosphoenolpyruvate + Glycerone <=> Pyruvate + Glycerone phosphate (R01012, EC 2.7.1.121). Catalysed by phosphoenolpyruvate---glycerone phosphotransferase subunit DhaK: VPBB_0371.
- Glycerone <=> Glycerol. Glycerol + NAD+ <=> Glycerone + NADH + H+ (R01034, EC 1.1.1.6). Catalysed by glycerol dehydrogenase: VPBB_0370.
- Agmatine <=> N-Carbamoylputrescine. Agmatine + H2O <=> N-Carbamoylputrescine + Ammonia (R01416, EC 3.5.3.12). Catalysed by agmatine deiminase: VPBB_1631.
- N-Carbamoylputrescine <=> Putrescine. N-Carbamoylputrescine + H2O <=> Putrescine + CO2 + Ammonia (R01152, EC 3.5.1.53). Catalysed by N-carbamoylputrescine amidase: VPBB_1632.
- Putrescine <=> N-Acetylputrescine. Acetyl-CoA + Putrescine <=> CoA + N-Acetylputrescine (R01154, EC 2.3.1.57). Catalysed by diamine N-acetyltransferase: VPBB_A0430.
- Putrescine <=> Carboxyspermidine. Putrescine + L-Aspartate 4-semialdehyde + NADPH + H+ <=> Carboxyspermidine + H2O + NADP+ (R09079, EC 1.5.1.43). Catalysed by carboxynorspermidine synthase: VPBB_1783.
- Carboxyspermidine <=> Spermidine. Carboxyspermidine <=> Spermidine + CO2 (R09081, EC 4.1.1.96). Catalysed by carboxynorspermidine decarboxylase: VPBB_1782.
- 3,4-Dihydroxymandelaldehyde <=> 3,4-Dihydroxyphenylethyleneglycol. 3,4-Dihydroxyphenylethyleneglycol + NAD+ <=> 3,4-Dihydroxymandelaldehyde + NADH + H+ (R04880, EC 1.1.1.1). Catalysed by S-(hydroxymethyl)glutathione dehydrogenase / alcohol dehydrogenase: VPBB_A0064; acetaldehyde dehydrogenase / alcohol dehydrogenase: VPBB_1956; alcohol dehydrogenase: VPBB_A0513.
- Creatinine <=> N-Methylhydantoin. Creatinine + H2O <=> N-Methylhydantoin + Ammonia (R02922, EC 3.5.4.21). Catalysed by cytosine/creatinine deaminase: VPBB_A1142.
- L-Glutamate 5-semialdehyde <=> L-Glutamate. L-Glutamate 5-semialdehyde + NAD+ + H2O <=> L-Glutamate + NADH + H+ (R00245, EC 1.2.1.88). Catalysed by RHH-type transcriptional regulator, proline utilization regulon repressor / proline dehydrogenase / delta 1-pyrroline-5-carboxylate dehydrogenase: VPBB_A1577.
- 3'-Phosphoadenylyl sulfate <=> Adenylyl sulfate. 3'-Phosphoadenylyl sulfate + H2O <=> Adenylyl sulfate + Orthophosphate (R00508, EC 3.1.3.7). Catalysed by 3'(2'), 5'-bisphosphate nucleotidase: VPBB_0134.
- D-Galactose <=> D-Tagatose (R13545, EC 5.3.1.4). Catalysed by L-arabinose isomerase: VPBB_A1538.
- Lactose <=> alpha-D-Glucose + D-Galactose. Lactose + H2O <=> alpha-D-Glucose + D-Galactose (R01678, EC 3.2.1.23). Catalysed by evolved beta-galactosidase subunit alpha: VPBB_2231; evolved beta-galactosidase subunit beta: VPBB_2232.
- Raffinose <=> Sucrose. Raffinose + H2O <=> D-Galactose + Sucrose (R01103, EC 3.2.1.22). Catalysed by alpha-galactosidase: VPBB_1089.
- Melibiose <=> D-Glucose. Melibiose + H2O <=> D-Galactose + D-Glucose (R01101, EC 3.2.1.22). Catalysed by alpha-galactosidase: VPBB_1089.
- D-Gal alpha 1->6D-Gal alpha 1->6D-Glucose <=> D-Galactose. D-Gal alpha 1->6D-Gal alpha 1->6D-Glucose + H2O <=> D-Galactose + Melibiose (R05549, EC 3.2.1.22). Catalysed by alpha-galactosidase: VPBB_1089.
- Raffinose <=> Stachyose. Stachyose + H2O <=> Raffinose + D-Galactose (R03634, EC 3.2.1.22). Catalysed by alpha-galactosidase: VPBB_1089.
- sn-Glycerol 3-phosphate <=> Glycerone phosphate. sn-Glycerol 3-phosphate + NAD+ <=> Glycerone phosphate + NADH + H+ (R00842, EC 1.1.1.94). Catalysed by glycerol-3-phosphate dehydrogenase (NAD(P)+): VPBB_2683.
- sn-Glycerol 3-phosphate <=> Glycerone phosphate. sn-Glycerol 3-phosphate + NADP+ <=> Glycerone phosphate + NADPH + H+ (R00844, EC 1.1.1.94). Catalysed by glycerol-3-phosphate dehydrogenase (NAD(P)+): VPBB_2683.
- sn-Glycerol 3-phosphate <=> Glycerol. ATP + Glycerol <=> ADP + sn-Glycerol 3-phosphate (R00847, EC 2.7.1.30). Catalysed by glycerol kinase: VPBB_2214.
- sn-Glycerol 3-phosphate <=> Glycerone phosphate. sn-Glycerol 3-phosphate + FAD <=> Glycerone phosphate + FADH2 (R00848, EC 1.1.5.3). Catalysed by glycerol-3-phosphate dehydrogenase: VPBB_2216.
- sn-Glycerol 3-phosphate <=> 1-Acyl-sn-glycerol 3-phosphate. Acyl phosphate + sn-Glycerol 3-phosphate <=> 1-Acyl-sn-glycerol 3-phosphate + Orthophosphate (R12241, EC 2.3.1.275). Catalysed by acyl phosphate:glycerol-3-phosphate acyltransferase: VPBB_0393.
- 1-Organyl-2-lyso-sn-glycero-3-phosphocholine <=> 1-Radyl-2-acyl-sn-glycero-3-phosphocholine. 1-Radyl-2-acyl-sn-glycero-3-phosphocholine + H2O <=> 1-Organyl-2-lyso-sn-glycero-3-phosphocholine + Carboxylate (R07387, EC 3.1.1.4). Catalysed by phospholipase A1/A2: VPBB_A0729.
- 1,2-Diacyl-sn-glycerol <=> Phosphatidate. ATP + 1,2-Diacyl-sn-glycerol <=> ADP + Phosphatidate (R02240, EC 2.7.1.107). Catalysed by diacylglycerol kinase (ATP): VPBB_0202, VPBB_A1159.
- N-Acetyl-D-glucosamine 6-phosphate <=> D-Glucosamine 6-phosphate. N-Acetyl-D-glucosamine 6-phosphate + H2O <=> D-Glucosamine 6-phosphate + Acetate (R02059, EC 3.5.1.25). Catalysed by N-acetylglucosamine-6-phosphate deacetylase: VPBB_0787.
- N-Acetyl-D-glucosamine 6-phosphate <=> N-Acetylmuramic acid 6-phosphate. (R)-Lactate + N-Acetyl-D-glucosamine 6-phosphate <=> N-Acetylmuramic acid 6-phosphate + H2O (R08555, EC 4.2.1.126). Catalysed by N-acetylmuramic acid 6-phosphate etherase: VPBB_0517, VPBB_A1591.
- 1-Aminocyclopropane-1-carboxylate <=> 2-Oxobutanoate. 1-Aminocyclopropane-1-carboxylate + H2O <=> 2-Oxobutanoate + Ammonia (R00997, EC 3.5.99.7). Catalysed by 1-aminocyclopropane-1-carboxylate deaminase: VPBB_1823.
- Lactosylceramide <=> Globotriaosylceramide. H2O + Globotriaosylceramide <=> D-Galactose + Lactosylceramide (R05961, EC 3.2.1.22). Catalysed by alpha-galactosidase: VPBB_1089.
- Globotriaosylceramide <=> Globoside. H2O + Globoside <=> N-Acetyl-D-galactosamine + Globotriaosylceramide (R05963, EC 3.2.1.52). Catalysed by hexosaminidase: VPBB_0723, VPBB_2312.
- GM3 <=> GM2. GM2 + H2O <=> GM3 + N-Acetyl-D-galactosamine (R06004, EC 3.2.1.52). Catalysed by hexosaminidase: VPBB_0723, VPBB_2312.
- Pectate <=> 4-(4-Deoxy-alpha-D-gluc-4-enuronosyl)-D-galacturonate. Pectate <=> 4-(4-Deoxy-alpha-D-gluc-4-enuronosyl)-D-galacturonate + Pectate (R02361, EC 4.2.2.9). Catalysed by pectate disaccharide-lyase: VPBB_A0079.
- 4-(4-Deoxy-alpha-D-gluc-4-enuronosyl)-D-galacturonate <=> 5-Dehydro-4-deoxy-D-glucuronate. 4-(4-Deoxy-alpha-D-gluc-4-enuronosyl)-D-galacturonate <=> 2 5-Dehydro-4-deoxy-D-glucuronate (R04382, EC 4.2.2.6). Catalysed by oligogalacturonide lyase: VPBB_A0081.
- Digalacturonate <=> 4-Deoxy-L-threo-hex-4-enopyranuronate. Digalacturonate <=> 4-Deoxy-L-threo-hex-4-enopyranuronate + D-Galacturonate (R13198, EC 4.2.2.6). Catalysed by oligogalacturonide lyase: VPBB_A0081.
- 4-Deoxy-L-threo-hex-4-enopyranuronate <=> 5-Dehydro-4-deoxy-D-glucuronate (R13196, EC 4.2.99.25). Catalysed by unsaturated pyranuronate lyase: VPBB_A0072.
- CDP-diacylglycerol <=> Phosphatidylglycerophosphate. CDP-diacylglycerol + sn-Glycerol 3-phosphate <=> CMP + Phosphatidylglycerophosphate (R01801, EC 2.7.8.5). Catalysed by CDP-diacylglycerol---glycerol-3-phosphate 3-phosphatidyltransferase: VPBB_1785.
- Phosphatidylglycerophosphate <=> Phosphatidylglycerol. Phosphatidylglycerophosphate + H2O <=> Phosphatidylglycerol + Orthophosphate (R02029, EC 3.1.3.27). Catalysed by phosphatidylglycerophosphatase A: VPBB_0655; phosphatidylglycerophosphatase B: VPBB_A0120.
- Cardiolipin <=> Phosphatidylglycerol. 2 Phosphatidylglycerol <=> Cardiolipin + Glycerol (R07390, EC 2.7.8.-). Catalysed by cardiolipin synthase A/B: VPBB_1110.
- Cardiolipin <=> Phosphatidylglycerol. Phosphatidylglycerol + Phosphatidylethanolamine <=> Cardiolipin + Ethanolamine (R11062, EC 2.7.8.-). Catalysed by cardiolipin synthase C: VPBB_A0316.
- D-Glucose 6-phosphate <=> D-Fructose 6-phosphate (R00771, EC 5.3.1.9). Catalysed by glucose-6-phosphate isomerase: VPBB_2589.
- Lactosylceramide sulfate <=> Gangliotriaosylceramide-II3 sulfate. Gangliotriaosylceramide-II3 sulfate + H2O <=> Lactosylceramide sulfate + N-Acetyl-D-galactosamine (R12963, EC 3.2.1.52). Catalysed by hexosaminidase: VPBB_0723, VPBB_2312.
- Glutathione <=> Cys-Gly. Glutathione + H2O <=> Cys-Gly + L-Glutamate (R00494, EC 3.4.19.13). Catalysed by gamma-glutamyltranspeptidase / glutathione hydrolase: VPBB_2843.
- Cys-Gly <=> Glycine + L-Cysteine. Cys-Gly + H2O <=> L-Cysteine + Glycine (R00899, EC 3.4.11.1, 3.4.11.2, 3.4.11.23, 3.4.13.-). Catalysed by leucyl aminopeptidase: VPBB_2464; aminopeptidase N: VPBB_1464; dipeptidase D: VPBB_0641; PepB aminopeptidase: VPBB_0575.
- Glutathione <=> (5-L-Glutamyl)-L-amino acid. Glutathione + L-Amino acid <=> Cys-Gly + (5-L-Glutamyl)-L-amino acid (R01262, EC 2.3.2.2). Catalysed by gamma-glutamyltranspeptidase / glutathione hydrolase: VPBB_2843.
- Glutathione <=> R-S-Glutathione. RX + Glutathione <=> Halide + R-S-Glutathione (R03522, EC 2.5.1.18). Catalysed by glutathione S-transferase: VPBB_A0591, VPBB_A1290.
- R-S-Glutathione <=> R-S-Cysteinylglycine. R-S-Glutathione + H2O <=> R-S-Cysteinylglycine + L-Glutamate (R03916, EC 2.3.2.2). Catalysed by gamma-glutamyltranspeptidase / glutathione hydrolase: VPBB_2843.
- R-S-Cysteinylglycine <=> S-Substituted L-cysteine. R-S-Cysteinylglycine + H2O <=> S-Substituted L-cysteine + Glycine (R04951, EC 3.4.11.1, 3.4.11.2, 3.4.11.23, 3.4.13.-). Catalysed by leucyl aminopeptidase: VPBB_2464; aminopeptidase N: VPBB_1464; dipeptidase D: VPBB_0641; PepB aminopeptidase: VPBB_0575.
- Glutathione disulfide <=> Glutathione. 2 Glutathione + NADP+ <=> Glutathione disulfide + NADPH + H+ (R00115, EC 1.8.1.7). Catalysed by glutathione reductase (NADPH): VPBB_0063.
- Glutathione disulfide <=> Glutathione. Hydrogen peroxide + 2 Glutathione <=> Glutathione disulfide + 2 H2O (R00274, EC 1.11.1.9). Catalysed by glutathione peroxidase: VPBB_A1149.
- Glutathione disulfide <=> Glutathione. 2 Glutathione + ROOH <=> Glutathione disulfide + H2O + ROH (R12578, EC 1.11.1.27). Catalysed by glutathione-dependent peroxiredoxin: VPBB_2611; glutaredoxin/glutathione-dependent peroxiredoxin: VPBB_A1174.
- Tetrathionate <=> Thiosulfate. Tetrathionate + 2 e- <=> 2 Thiosulfate (R10150). Catalysed by tetrathionate reductase subunit A: VPBB_1850; tetrathionate reductase subunit B: VPBB_1848; tetrathionate reductase subunit C: VPBB_1849.
- Nitroalkane <=> Nitrite. Ethylnitronate + Oxygen + Reduced FMN <=> Acetaldehyde + Nitrite + FMN + H2O (R00025, EC 1.13.12.16). Catalysed by nitronate monooxygenase: VPBB_A0276.
- 4-Hydroxy-2-oxoglutarate <=> Glyoxylate. 4-Hydroxy-2-oxoglutarate <=> Pyruvate + Glyoxylate (R00470, EC 4.1.3.42). Catalysed by 2-dehydro-3-deoxyphosphogluconate aldolase / (4S)-4-hydroxy-2-oxoglutarate aldolase: VPBB_0060, VPBB_A0076.
- L-Asparagine <=> L-Aspartate. L-Asparagine + H2O <=> L-Aspartate + Ammonia (R00485, EC 3.5.1.1). Catalysed by L-asparaginase: VPBB_1973, VPBB_A0345; L-asparaginase / beta-aspartyl-peptidase: VPBB_2637.
